AGORA2 Streptococcus pneumoniae PNI0006: Tetrahydrobiopterin metabolism
Organism: Streptococcus pneumoniae PNI0006
3 reactions and 2 genes.

1. 6, 7-Dihydropteridine Reductase, EC 1.5.1.34
   6,7-dihydrobiopterin + H+ + NADH -> NAD+ + 5,6,7,8-tetrahydrobiopterin  (cytosol)
   Genes: PNI0006_RS06090

2. GTP Cyclohydrolase I, EC 3.5.4.16
   GTP + H2O -> 7,8-dihydroneopterin 3-triphosphate(4-) + Formate + H+  (cytosol)
   Genes: 1159088.3.318_1.peg

3. NADPH:6, 7-Dihydropteridine Oxidoreductase Ec:1.5.1.34
   6,7-dihydrobiopterin + H+ + NADPH -> NADP+ + 5,6,7,8-tetrahydrobiopterin  (cytosol)
   Genes: PNI0006_RS06090

Genes: PNI0006_RS06090, 1159088.3.318_1.peg